Cardiolipin Biosynthesis CL(16:0/20:5(5Z,8Z,11Z,14Z,17Z)/22:5(7Z,10Z,13Z,16Z,19Z)/16:0) (SMP0207716)

Organism: Homo sapiens
Category: Metabolite Pathway / Metabolic

Reactions among these elements:
1. Dihydroxyacetone phosphate + NADH => Glycerol 3-phosphate + NAD; enzyme: Glycerol-3-phosphate dehydrogenase [NAD(+)], cytoplasmic (GPD1)
2. CDP-DG(16:0/20:5(5Z,8Z,11Z,14Z,17Z)) + Glycerol 3-phosphate => PGP(16:0/20:5(5Z,8Z,11Z,14Z,17Z)) + Cytidine monophosphate; enzyme: CDP-diacylglycerol--glycerol-3-phosphate 3-phosphatidyltransferase, mitochondrial
3. LysoPA(16:0/0:0) + Eicosapentaenoyl-CoA => Coenzyme A + PA(16:0/20:5(5Z,8Z,11Z,14Z,17Z)); enzyme: 1-Acyl-sn-glycerol-3-phosphate acyltransferase epsilon

Proteins:
Glycerol-3-phosphate dehydrogenase [NAD(+)], cytoplasmic (GPD1, P21695); 1-Acyl-sn-glycerol-3-phosphate acyltransferase epsilon (AGPAT5, Q9NUQ2); Phosphatidate cytidylyltransferase 2 (CDS2, O95674); CDP-diacylglycerol--glycerol-3-phosphate 3-phosphatidyltransferase, mitochondrial (PGS1, Q32NB8); Phosphatidylglycerophosphatase and protein-tyrosine phosphatase 1 (PTPMT1, Q8WUK0); Cardiolipin synthase (CRLS1, Q9UJA2); Glycerol-3-phosphate acyltransferase

Genes in the diagram:
GPAM

Metabolites:
CDP-DG(16:0/20:5(5Z,8Z,11Z,14Z,17Z)); CDP-DG(22:5(7Z,10Z,13Z,16Z,19Z)/16:0); Coenzyme A; Cytidine monophosphate; Cytidine triphosphate; Dihydroxyacetone phosphate; Eicosapentaenoyl-CoA; Glycerol 3-phosphate; Hydrogen Ion; LysoPA(16:0/0:0); NAD; NADH; PA(16:0/20:5(5Z,8Z,11Z,14Z,17Z)); PG(16:0/16:0); PGP(16:0/20:5(5Z,8Z,11Z,14Z,17Z)); Phosphate; Pyrophosphate; Water

Description:
Cardiolipin (CL) is an important component of the inner mitochondrial membrane where it constitutes about 20% of the total lipid composition. It is essential for the optimal function of numerous enzymes that are involved in mitochondrial energy metabolism (Wikipedia). Cardiolipin biosynthesis occurs mainly in the mitochondria, but there also exists an alternative synthesis route for CDP-diacylglycerol that takes place in the endoplasmic reticulum. This second route may supplement this pathway. All membrane-localized enzymes are coloured dark green in the image. First, dihydroxyacetone phosphate (or glycerone phosphate) from glycolysis is used by the cytosolic enzyme glycerol-3-phosphate dehydrogenase [NAD(+)] to synthesize sn-glycerol 3-phosphate. Second, the mitochondrial outer membrane enzyme glycerol-3-phosphate acyltransferase esterifies an acyl-group to the sn-1 position of sn-glycerol 3-phosphate to form 1-acyl-sn-glycerol 3-phosphate (lysophosphatidic acid or LPA). Third, the enzyme 1-acyl-sn-glycerol-3-phosphate acyltransferase converts LPA into phosphatidic acid (PA or 1,2-diacyl-sn-glycerol 3-phosphate) by esterifying an acyl-group to the sn-2 position of the glycerol backbone. PA is then transferred to the inner mitochondrial membrane to continue cardiolipin synthesis. Fourth, magnesium-dependent phosphatidate cytidylyltransferase catalyzes the conversion of PA into CDP-diacylglycerol. Fifth, CDP-diacylglycerol--glycerol-3-phosphate 3-phosphatidyltransferase synthesizes phosphatidylglycerophosphate (PGP). Sixth, phosphatidylglycerophosphatase and protein-tyrosine phosphatase dephosphorylates PGP to form phosphatidylglycerol (PG). Last, cardiolipin synthase catalyzes the synthesis of cardiolipin by transferring a phosphatidyl group from a second CDP-diacylglycerol to PG. It requires a divalent metal cation cofactor.

References:
PMID 16678169, PMID 21173190, PMID 22409430, PMID 18238778, PMID 24549054, PMID 7772607, PMID 14702039, PMID 17974005